One subsystem of Prevotella copri CB7, DSM 18205 (cgj-tang/MAMBO_MCMC_run), a genome-scale metabolic model of Segatella copri DSM 18205: 4 reactions and 10 genes.
The model file names no subsystems; reactions are grouped by the subsystem or pathway that their identifiers have in BiGG, VMH, KEGG or MetaCyc, so a group may be only a fragment of its pathway.

1. aspartate kinase, irreversible
   L-aspartate(1-) + ATP → 4-Phospho-L-aspartate + ADP  (cytosol)
   Genes: 537011.5.peg.1313 [g162] or 537011.5.peg.2095 [g163] or 537011.5.peg.2893 [g164] or 537011.5.peg.4808 [g165]

2. homoserine dehydrogenase (NADH), EC 1.1.1.3
   L-homoserine + NAD+ ⇌ L-Aspartate 4-semialdehyde + H+ + NADH  (cytosol)
   Genes: 537011.5.peg.1313 [g162] or 537011.5.peg.4808 [g165]

3. 3-Phospho-D-glycerateNAD+ 2-oxidoreductase, EC 1.1.1.95
   3-Phospho-D-glycerate + NAD+ ⇌ 3-phosphonatooxypyruvate(3-) + H+ + NADH  (cytosol)
   Genes: 537011.5.peg.1310 [g717] or 537011.5.peg.2062 [g718] or 537011.5.peg.4811 [g719] or 537011.5.peg.5066 [g720]

4. Threonine Aldolase, EC 4.1.2.5
   L-threonine ⇌ acetaldehyde + Glycine  (cytosol)
   Genes: 537011.5.peg.1242 [g880] or 537011.5.peg.4346 [g881]

Genes: 537011.5.peg.1313, 537011.5.peg.2095, 537011.5.peg.2893, 537011.5.peg.4808, 537011.5.peg.1310, 537011.5.peg.2062, 537011.5.peg.4811, 537011.5.peg.5066, 537011.5.peg.1242, 537011.5.peg.4346

Subsystem: Glycine, serine, alanine, and threonine metabolism